A KEGG organism pathway
Organism: Danio rerio (zebrafish) (Eukaryotes > Animals > Fishes > Cypriniformes) (part 12 of 13)
Genes are placed on KEGG's reference pathway by orthology. The organism may not use every step.

Further reactions:
3-Oxoacyl-[acyl-carrier protein] <=> (3R)-3-Hydroxyacyl-[acyl-carrier protein]. (3R)-3-Hydroxyacyl-[acyl-carrier protein] + NADP+ <=> 3-Oxoacyl-[acyl-carrier protein] + NADPH + H+ (R02767, EC 1.1.1.-). Catalysed by carbonyl reductase 4 / 3-oxoacyl-[acyl-carrier protein] reductase beta subunit: cbr4.
P1,P4-Bis(5'-xanthosyl) tetraphosphate <=> XTP. P1,P4-Bis(5'-xanthosyl) tetraphosphate + H2O <=> XTP + Xanthosine 5'-phosphate (R02805, EC 3.6.1.17). Catalysed by bis(5'-nucleosidyl)-tetraphosphatase: nudt2.
XTP <=> Xanthosine 5'-phosphate. XTP + H2O <=> Xanthosine 5'-phosphate + Diphosphate (R02720, EC 3.6.1.66). Catalysed by XTP/dITP diphosphohydrolase: itpa.
21-Deoxycortisol <=> Cortisol. 21-Deoxycortisol + [Reduced NADPH---hemoprotein reductase] + Oxygen <=> Cortisol + [Oxidized NADPH---hemoprotein reductase] + H2O (R02838, EC 1.14.14.16). Catalysed by steroid 21-monooxygenase: cyp21a2.
5-Hydroxyindoleacetaldehyde <=> Serotonin. Serotonin + H2O + Oxygen <=> 5-Hydroxyindoleacetaldehyde + Ammonia + Hydrogen peroxide (R02908, EC 1.4.3.4). Catalysed by monoamine oxidase: maoa, si:ch211-127i16.2.
Pantetheine <=> Pantetheine 4'-phosphate. ATP + Pantetheine <=> ADP + Pantetheine 4'-phosphate (R02971, EC 2.7.1.33). Catalysed by type II pantothenate kinase: pank1a, pank1b, pank2.
Leukotriene B4 <=> Leukotriene A4. Leukotriene A4 + H2O <=> Leukotriene B4 (R03057, EC 3.3.2.6). Catalysed by leukotriene-A4 hydrolase: lta4h (406575).
Leukotriene A4 <=> 5(S)-HPETE. 5(S)-HPETE <=> Leukotriene A4 + H2O (R03058, EC 1.13.11.34). Catalysed by arachidonate 5-lipoxygenase: alox5a (567204), alox5b.1 (573013), alox5b.2 (724056).
5(S)-HPETE <=> Arachidonate. Arachidonate + Oxygen <=> 5(S)-HPETE (R01595, EC 1.13.11.34). Catalysed by arachidonate 5-lipoxygenase: alox5a, alox5b.1, alox5b.2.
5(S)-HPETE <=> 5(S)-HETE. 2 Glutathione + 5(S)-HPETE <=> Glutathione disulfide + 5(S)-HETE + H2O (R07034, EC 1.11.1.12). Catalysed by phospholipid-hydroperoxide glutathione peroxidase: gpx4a, gpx4b.
Leukotriene C4 <=> Leukotriene A4. Leukotriene A4 + Glutathione <=> Leukotriene C4 (R03059, EC 4.4.1.20). Catalysed by leukotriene-C4 synthase: ltc4s (100535432).
3-Mercaptolactate <=> Mercaptopyruvate. 3-Mercaptolactate + NAD+ <=> Mercaptopyruvate + NADH + H+ (R03104, EC 1.1.1.27). Catalysed by L-lactate dehydrogenase: ldha, ldhba, ldhbb.
N-Formyl-L-aspartate <=> L-Aspartate. N-Formyl-L-aspartate + H2O <=> Formate + L-Aspartate (R00526, EC 3.5.1.15). Catalysed by aspartoacylase: aspa.
4-Trimethylammoniobutanal <=> 4-Trimethylammoniobutanoate. 4-Trimethylammoniobutanal + NAD+ + H2O <=> 4-Trimethylammoniobutanoate + NADH + H+ (R03283, EC 1.2.1.3, 1.2.1.47). Catalysed by aldehyde dehydrogenase (NAD+): aldh3a1, aldh3a2a, aldh2.2, aldh2.1, aldh3a2b, aldh16a1; aldehyde dehydrogenase family 9 member A1: aldh9a1a.1, aldh9a1a.2, aldh9a1b; aldehyde dehydrogenase family 7 member A1: aldh7a1.
4-Trimethylammoniobutanoate <=> Carnitine. 4-Trimethylammoniobutanoate + 2-Oxoglutarate + Oxygen <=> Carnitine + Succinate + CO2 (R02397, EC 1.14.11.1). Catalysed by gamma-butyrobetaine dioxygenase: bbox1 (572649).
Pseudouridine <=> Pseudouridine 5'-phosphate. ATP + Pseudouridine <=> ADP + Pseudouridine 5'-phosphate (R03315, EC 2.7.1.83). Catalysed by pseudouridylate synthase / pseudouridine kinase: zgc:136858.
D-myo-Inositol 1,3-bisphosphate <=> Inositol 1-phosphate. D-myo-Inositol 1,3-bisphosphate + H2O <=> Inositol 1-phosphate + Orthophosphate (R03330, EC 3.1.3.64). Catalysed by myotubularin: mtm1.
Protein lysine <=> Procollagen 5-hydroxy-L-lysine. Protein lysine + 2-Oxoglutarate + Oxygen <=> Procollagen 5-hydroxy-L-lysine + Succinate + CO2 (R03376, EC 1.14.11.4). Catalysed by procollagen-lysine,2-oxoglutarate 5-dioxygenase 1: plod1a (777635); procollagen-lysine,2-oxoglutarate 5-dioxygenase 2: plod2 (100036767); lysyl hydroxylase/galactosyltransferase/glucosyltransferase: plod3 (556077).
Procollagen 5-hydroxy-L-lysine <=> 5-(D-Galactosyloxy)-L-lysine-procollagen. UDP-alpha-D-galactose + Procollagen 5-hydroxy-L-lysine <=> UDP + 5-(D-Galactosyloxy)-L-lysine-procollagen (R03380, EC 2.4.1.50). Catalysed by collagen beta-1,O-galactosyltransferase: colgalt2b (100003546), colgalt2a (558068), cercam (558337), colgalt1a (565862), colgalt1b (567859); lysyl hydroxylase/galactosyltransferase/glucosyltransferase: plod3.
L-Hydroxylysine <=> 5-Phosphooxy-L-lysine. GTP + L-Hydroxylysine <=> GDP + 5-Phosphooxy-L-lysine (R03378, EC 2.7.1.81). Catalysed by hydroxylysine kinase: hykk.2 (559560), hykk.1 (559635).
5-Phosphooxy-L-lysine <=> L-2-Aminoadipate 6-semialdehyde. 5-Phosphooxy-L-lysine + H2O <=> L-2-Aminoadipate 6-semialdehyde + Ammonia + Orthophosphate (R10270, EC 4.2.3.134). Catalysed by 5-phosphonooxy-L-lysine phospho-lyase: phykpl (557205).
1-(1-Alkenyl)-sn-glycero-3-phosphoethanolamine <=> sn-Glycero-3-phosphoethanolamine. 1-(1-Alkenyl)-sn-glycero-3-phosphoethanolamine + H2O <=> Aldehyde + sn-Glycero-3-phosphoethanolamine (R03415, EC 3.3.2.2). Catalysed by alkenylglycerophosphocholine hydrolase: tmem86a (541385), tmem86b (751651).
N6,N6,N6-Trimethyl-L-lysine <=> (3S)-3-Hydroxy-N6,N6,N6-trimethyl-L-lysine. N6,N6,N6-Trimethyl-L-lysine + 2-Oxoglutarate + Oxygen <=> (3S)-3-Hydroxy-N6,N6,N6-trimethyl-L-lysine + Succinate + CO2 (R03451, EC 1.14.11.8). Catalysed by trimethyllysine dioxygenase: tmlhe (555271).
1D-myo-Inositol 3,4,5,6-tetrakisphosphate <=> 1D-myo-Inositol 1,3,4,5,6-pentakisphosphate. ATP + 1D-myo-Inositol 3,4,5,6-tetrakisphosphate <=> ADP + 1D-myo-Inositol 1,3,4,5,6-pentakisphosphate (R03479, EC 2.7.1.134). Catalysed by inositol-1,3,4-trisphosphate 5/6-kinase / inositol-tetrakisphosphate 1-kinase: itpk1b, itpk1a.
Phylloquinone <=> Vitamin K1 epoxide. Phylloquinone + Oxidized dithiothreitol + H2O <=> Vitamin K1 epoxide + Dithiothreitol (R03511, EC 1.17.4.4). Catalysed by vitamin-K-epoxide reductase (warfarin-sensitive): vkorc1 (100000559), vkorc1l1 (553717).
Vitamin K1 epoxide <=> Phylloquinol. Gla protein + Vitamin K1 epoxide + H2O <=> Gla protein precursor + Phylloquinol + CO2 + Oxygen (R05144, EC 4.1.1.90). Catalysed by vitamin K-dependent gamma-carboxylase: ggcx (557240).
2-Hydroxyglutarate <=> 2-Oxoglutarate. 2-Hydroxyglutarate + FAD <=> 2-Oxoglutarate + FADH2 (R03534, EC 1.1.99.2). Catalysed by 2-hydroxyglutarate dehydrogenase: l2hgdh (566872).
Carbamate <=> Carbamoyl phosphate. ATP + Carbamate <=> ADP + Carbamoyl phosphate (R01395, EC 6.3.5.5). Catalysed by carbamoyl-phosphate synthase / aspartate carbamoyltransferase / dihydroorotase: cad.
L-Selenocysteine <=> L-Alanine + Hydrogen selenide. L-Selenocysteine + Reduced acceptor <=> Hydrogen selenide + L-Alanine + Acceptor (R03599, EC 4.4.1.16). Catalysed by selenocysteine lyase: scly (559537).
Hydrogen selenide <=> Selenophosphoric acid. ATP + Hydrogen selenide + H2O <=> AMP + Selenophosphoric acid + Orthophosphate (R03595, EC 2.7.9.3). Catalysed by selenide, water dikinase: sephs1 (324947), sephs3 (352933).
Selenophosphoric acid <=> L-Selenocysteinyl-tRNA(Sec). O-Phosphoseryl-tRNA(Sec) + Selenophosphoric acid + H2O <=> L-Selenocysteinyl-tRNA(Sec) + 2 Orthophosphate (R08224, EC 2.9.1.2). Catalysed by O-phospho-L-seryl-tRNASec:L-selenocysteinyl-tRNA synthase: sepsecs (393123).
Linoleate <=> Phosphatidylcholine. Phosphatidylcholine + H2O <=> 1-Acyl-sn-glycero-3-phosphocholine + Linoleate (R07064, EC 3.1.1.4). Catalysed by secretory phospholipase A2: proca1, pla2g12a, pla2g12b, pla2g10, pla2g1b, pla2g3; phospholipase B1, membrane-associated: si:dkey-177p2.18, plb1; cytosolic phospholipase A2: pla2g4cl1, si:ch73-55i23.1, pla2g4aa, zgc:101699, pla2g4ab, pla2g4f.2, pla2g4f.1; calcium-independent phospholipase A2: pla2g6; HRAS-like suppressor 3: rarres3l, rarres3.
Glutaminyl-tRNA <=> L-Glutamine. ATP + L-Glutamine + tRNA(Gln) <=> AMP + Diphosphate + Glutaminyl-tRNA (R03652, EC 6.1.1.18). Catalysed by glutaminyl-tRNA synthetase: qars1 (394188).
L-Dopachrome <=> 5,6-Dihydroxyindole-2-carboxylate (R03673, EC 5.3.3.12). Catalysed by dopachrome tautomerase: dct (58074).
5,6-Dihydroxyindole-2-carboxylate <=> 5,6-Indolequinone-2-carboxylic acid. 2 5,6-Dihydroxyindole-2-carboxylate + Oxygen <=> 2 5,6-Indolequinone-2-carboxylic acid + 2 H2O (R08965, EC 1.14.18.-). Catalysed by tyrosinase-related protein 1: tyrp1a (100333145), tyrp1b (437022).
5,6-Dihydroxyindole <=> Indole-5,6-quinone. 2 5,6-Dihydroxyindole + Oxygen <=> 2 Indole-5,6-quinone + 2 H2O (R04884, EC 1.14.18.1). Catalysed by tyrosinase: tyr.
2-Dehydro-3-deoxy-L-fuconate <=> L-Fuconate. L-Fuconate <=> 2-Dehydro-3-deoxy-L-fuconate + H2O (R03688, EC 4.2.1.68). Catalysed by L-fuconate dehydratase: enosf1 (558186).
Aminoacetone <=> Methylglyoxal. Aminoacetone + H2O + Oxygen <=> Methylglyoxal + Ammonia + Hydrogen peroxide (R02529, EC 1.4.3.21, 1.4.3.4). Catalysed by monoamine oxidase: maoa, si:ch211-127i16.2; primary-amine oxidase: aoc2.
Linoleoyl-CoA <=> gamma-Linolenoyl-CoA. Linoleoyl-CoA + 2 Ferrocytochrome b5 + Oxygen + 2 H+ <=> gamma-Linolenoyl-CoA + 2 Ferricytochrome b5 + 2 H2O (R03814, EC 1.14.19.3). Catalysed by acyl-CoA 6-desaturase (Delta-6 desaturase): fads2 (140615).
Phylloquinone <=> Phylloquinol. Phylloquinone + NADH + H+ <=> Phylloquinol + NAD+ (R03816, EC 1.6.5.2). Catalysed by NAD(P)H dehydrogenase (quinone): nqo1.
Tryparedoxin <=> Tryparedoxin disulfide. 2'-Deoxyribonucleoside diphosphate + Tryparedoxin disulfide + H2O <=> Ribonucleoside diphosphate + Tryparedoxin (R08363, EC 1.17.4.1). Catalysed by ribonucleoside-diphosphate reductase subunit M1: rrm1; ribonucleoside-diphosphate reductase subunit M2: rrm2, rrm2b.
Protein lysine <=> Protein N6-methyl-L-lysine. Protein lysine + S-Adenosyl-L-methionine <=> Protein N6-methyl-L-lysine + S-Adenosyl-L-homocysteine (R03875, EC 2.1.1.354, 2.1.1.355, 2.1.1.356, 2.1.1.357, 2.1.1.359, 2.1.1.360, 2.1.1.361, 2.1.1.364, 2.1.1.367, 2.1.1.370, 2.1.1.371, 2.1.1.60). Catalysed by [histone H3]-lysine9 N-methyltransferase (ecotropic virus integration site 1 protein): mecom (497407); [histone H3]-lysine4 N-trimethyltransferase ASH1L: ash1l (563799); [histone H3]-lysine4 N-trimethyltransferase MLL1: kmt2a (557048); [histone H3]-lysine4 N-trimethyltransferase MLL2: kmt2d (100536523); [histone H3]-lysine4 N-trimethyltransferase MLL3: kmt2ca (560793), kmt2cb (568162); [histone H3]-lysine4 N-trimethyltransferase MLL5: kmt2e (325395); [histone H3]-lysine9 N-trimethyltransferase SUV39H: suv39h1b (326906), suv39h1a (445198); [histone H3]-lysine9 N-trimethyltransferase EHMT: ehmt1a (100005761), ehmt1b (402830), ehmt2 (569250); [histone H3]-lysine4 N-trimethyltransferase SETD1: setd1a (556535), setd1ba (567970), setd1bb (571274); [histone H3]-lysine36 N-trimethyltransferase: setd2 (794199); [histone H3]-lysine36 N-dimethyltransferase NSD2: nsd2 (100000709); [histone H3]-lysine4 N-dimethyltransferase / [histone H3]-lysine27 N-dimethyltransferase: nsd3 (100006350); [histone H3]-lysine4/36 N-trimethyltransferase SMYD: smyd1a (321245), smyd2a (541423), smyd2b (568616), smyd1b (569027), smyd3 (569507); [histone H3]-lysine79 N-trimethyltransferase: dot1l (559945); [histone H4]-lysine20 N-methyltransferase SETD8: kmt5ab (100004770), kmt5aa (751629); [histone H3]-lysine27 N-trimethyltransferase EZH2: ezh2 (768133); [histone H3]-lysine4 N-methyltransferase: setd7 (436729); [histone H3]-lysine9 N-trimethyltransferase PRDM2: prdm2a (100003615), prdm2b (797296); [histone H3]-lysine36 N-dimethyltransferase SETMAR: setmar (564575); [histone H3]-lysine4 N-trimethyltransferase MLL4: kmt2ba (560856), kmt2bb (566825); [histone H3]-lysine36 N-dimethyltransferase NSD1: nsd1a (556086), nsd1b (564592); [histone H3]-lysine27 N-trimethyltransferase EZH1: ezh1 (664754); [histone H3]-lysine9 N-trimethyltransferase SETDB2: setdb2 (335153); calmodulin-lysine N-methyltransferase: camkmt (796749); [histone H4]-lysine20 N-methyltransferase PRDM6: prdm6 (101886516); [histone H3]-lysine4 N-trimethyltransferase PRDM7/9: prdm9 (393876); [histone H3]-lysine9 N-methyltransferase: prdm16 (796720).
Protein N6-methyl-L-lysine <=> Protein N6,N6-dimethyl-L-lysine. S-Adenosyl-L-methionine + Protein N6-methyl-L-lysine <=> S-Adenosyl-L-homocysteine + Protein N6,N6-dimethyl-L-lysine (R04866, EC 2.1.1.354, 2.1.1.355, 2.1.1.356, 2.1.1.357, 2.1.1.359, 2.1.1.360, 2.1.1.362, 2.1.1.370, 2.1.1.371, 2.1.1.60). Catalysed by [histone H3]-lysine4 N-trimethyltransferase ASH1L: ash1l; [histone H3]-lysine4 N-trimethyltransferase MLL1: kmt2a; [histone H3]-lysine4 N-trimethyltransferase MLL2: kmt2d; [histone H3]-lysine4 N-trimethyltransferase MLL3: kmt2ca, kmt2cb; [histone H3]-lysine4 N-trimethyltransferase MLL5: kmt2e; [histone H3]-lysine9 N-trimethyltransferase SUV39H: suv39h1b, suv39h1a; [histone H3]-lysine9 N-trimethyltransferase EHMT: ehmt1a, ehmt1b, ehmt2; [histone H3]-lysine4 N-trimethyltransferase SETD1: setd1a, setd1ba, setd1bb; [histone H3]-lysine36 N-trimethyltransferase: setd2; [histone H3]-lysine36 N-dimethyltransferase NSD2: nsd2; [histone H3]-lysine4 N-dimethyltransferase / [histone H3]-lysine27 N-dimethyltransferase: nsd3; [histone H3]-lysine4/36 N-trimethyltransferase SMYD: smyd1a, smyd2a, smyd2b, smyd1b, smyd3; [histone H3]-lysine79 N-trimethyltransferase: dot1l; [histone H4]-N-methyl-L-lysine20 N-methyltransferase: kmt5c (569041), kmt5b (572849); [histone H3]-lysine27 N-trimethyltransferase EZH2: ezh2; [histone H3]-lysine9 N-trimethyltransferase PRDM2: prdm2a, prdm2b; [histone H3]-lysine36 N-dimethyltransferase SETMAR: setmar; [histone H3]-lysine4 N-trimethyltransferase MLL4: kmt2ba, kmt2bb; [histone H3]-lysine36 N-dimethyltransferase NSD1: nsd1a, nsd1b; [histone H3]-lysine27 N-trimethyltransferase EZH1: ezh1; [histone H3]-lysine9 N-trimethyltransferase SETDB2: setdb2; calmodulin-lysine N-methyltransferase: camkmt; [histone H3]-lysine4 N-trimethyltransferase PRDM7/9: prdm9.
Protein N6,N6-dimethyl-L-lysine <=> Protein N6,N6,N6-trimethyl-L-lysine. S-Adenosyl-L-methionine + Protein N6,N6-dimethyl-L-lysine <=> S-Adenosyl-L-homocysteine + Protein N6,N6,N6-trimethyl-L-lysine (R04867, EC 2.1.1.354, 2.1.1.355, 2.1.1.356, 2.1.1.359, 2.1.1.360, 2.1.1.366, 2.1.1.60). Catalysed by [histone H3]-lysine4 N-trimethyltransferase ASH1L: ash1l; [histone H3]-lysine4 N-trimethyltransferase MLL1: kmt2a; [histone H3]-lysine4 N-trimethyltransferase MLL2: kmt2d; [histone H3]-lysine4 N-trimethyltransferase MLL3: kmt2ca, kmt2cb; [histone H3]-lysine4 N-trimethyltransferase MLL5: kmt2e; [histone H3]-lysine9 N-trimethyltransferase SUV39H: suv39h1b, suv39h1a; [histone H3]-lysine9 N-trimethyltransferase EHMT: ehmt1a, ehmt1b, ehmt2; [histone H3]-N6,N6-dimethyl-lysine9 N-methyltransferase: setdb1a (553292), setdb1b (768131); [histone H3]-lysine4 N-trimethyltransferase SETD1: setd1a, setd1ba, setd1bb; [histone H3]-lysine36 N-trimethyltransferase: setd2; [histone H3]-lysine36 N-dimethyltransferase NSD2: nsd2; [histone H3]-lysine4 N-dimethyltransferase / [histone H3]-lysine27 N-dimethyltransferase: nsd3; [histone H3]-lysine4/36 N-trimethyltransferase SMYD: smyd1a, smyd2a, smyd2b, smyd1b, smyd3; [histone H3]-lysine79 N-trimethyltransferase: dot1l; [histone H3]-lysine27 N-trimethyltransferase EZH2: ezh2; [histone H3]-lysine9 N-trimethyltransferase PRDM2: prdm2a, prdm2b; [histone H3]-lysine4 N-trimethyltransferase MLL4: kmt2ba, kmt2bb; [histone H3]-lysine36 N-dimethyltransferase NSD1: nsd1a, nsd1b; [histone H3]-lysine27 N-trimethyltransferase EZH1: ezh1; [histone H3]-lysine9 N-trimethyltransferase SETDB2: setdb2; calmodulin-lysine N-methyltransferase: camkmt; [histone H3]-lysine4 N-trimethyltransferase PRDM7/9: prdm9.
Glutaminyl-tRNA <=> L-Glutamyl-tRNA(Gln). Glutaminyl-tRNA + L-Glutamate + Orthophosphate + ADP <=> L-Glutamyl-tRNA(Gln) + L-Glutamine + ATP + H2O (R03905, EC 6.3.5.7). Catalysed by aspartyl-tRNA(Asn)/glutamyl-tRNA(Gln) amidotransferase subunit A: qrsl1 (327329); aspartyl-tRNA(Asn)/glutamyl-tRNA(Gln) amidotransferase subunit B: gatb (541317); aspartyl-tRNA(Asn)/glutamyl-tRNA(Gln) amidotransferase subunit C: gatc (558898).
Chondroitin <=> Dermatan (R04104, EC 5.1.3.19). Catalysed by chondroitin-glucuronate 5-epimerase: dselb (100329307), dsela (568099), dse (568713).
3-Hydroxyisovaleryl-CoA <=> 3-Methylcrotonyl-CoA. 3-Hydroxyisovaleryl-CoA <=> 3-Methylcrotonyl-CoA + H2O (R04137, EC 4.2.1.17). Catalysed by enoyl-CoA hydratase: echs1; enoyl-CoA hydratase / 3-hydroxyacyl-CoA dehydrogenase / 3,2-trans-enoyl-CoA isomerase: ehhadh; enoyl-CoA hydratase / long-chain 3-hydroxyacyl-CoA dehydrogenase: hadhaa, hadhab.
2-Acyl-1-alkyl-sn-glycero-3-phosphate <=> 1-Alkyl-2-acylglycerol. 2-Acyl-1-alkyl-sn-glycero-3-phosphate + H2O <=> 1-Alkyl-2-acylglycerol + Orthophosphate (R04162, EC 3.1.3.4). Catalysed by phospholipid phosphatase: plpp2b, plpp3, ppap2d, plpp2a, plpp1a, plpp1b.
Globoside <=> alpha-D-Galactosyl-(1->4)-beta-D-galactosyl-(1->4)-beta-D-glucosyl-(1<->1)-ceramide. alpha-D-Galactosyl-(1->4)-beta-D-galactosyl-(1->4)-beta-D-glucosyl-(1<->1)-ceramide + N-Acetyl-D-galactosamine <=> Globoside + H2O (R04184, EC 3.2.1.52). Catalysed by hexosaminidase: hexb, hexa.
alpha-D-Galactosyl-(1->4)-beta-D-galactosyl-(1->4)-beta-D-glucosyl-(1<->1)-ceramide <=> Lactosylceramide. alpha-D-Galactosyl-(1->4)-beta-D-galactosyl-(1->4)-beta-D-glucosyl-(1<->1)-ceramide + H2O <=> D-Galactose + Lactosylceramide (R03618, EC 3.2.1.22). Catalysed by alpha-galactosidase: gla.
(2S,3S)-3-Hydroxy-2-methylbutanoyl-CoA <=> 2-Methylacetoacetyl-CoA. (2S,3S)-3-Hydroxy-2-methylbutanoyl-CoA + NAD+ <=> 2-Methylacetoacetyl-CoA + NADH + H+ (R04203, EC 1.1.1.178, 1.1.1.35). Catalysed by 3-hydroxyacyl-CoA dehydrogenase: hadh; enoyl-CoA hydratase / 3-hydroxyacyl-CoA dehydrogenase / 3,2-trans-enoyl-CoA isomerase: ehhadh; 3-hydroxyacyl-CoA dehydrogenase / 3-hydroxy-2-methylbutyryl-CoA dehydrogenase: hsd17b10 (450078).
(2S,3S)-3-Hydroxy-2-methylbutanoyl-CoA <=> 2-Methylbut-2-enoyl-CoA. (2S,3S)-3-Hydroxy-2-methylbutanoyl-CoA <=> 2-Methylbut-2-enoyl-CoA + H2O (R04204, EC 4.2.1.17). Catalysed by enoyl-CoA hydratase: echs1; enoyl-CoA hydratase / 3-hydroxyacyl-CoA dehydrogenase / 3,2-trans-enoyl-CoA isomerase: ehhadh; enoyl-CoA hydratase / long-chain 3-hydroxyacyl-CoA dehydrogenase: hadhaa, hadhab.
2-Methylbut-2-enoyl-CoA <=> (S)-2-Methylbutanoyl-CoA. (S)-2-Methylbutanoyl-CoA + Acceptor <=> 2-Methylbut-2-enoyl-CoA + Reduced acceptor (R03172, EC 1.3.8.1, 1.3.8.5, 1.3.8.7). Catalysed by butyryl-CoA dehydrogenase: acads; acyl-CoA dehydrogenase: acadm; short-chain 2-methylacyl-CoA dehydrogenase: acadsb.
2-Aminoethylphosphonate <=> CMP-2-aminoethylphosphonate. CTP + 2-Aminoethylphosphonate <=> Diphosphate + CMP-2-aminoethylphosphonate (R04247, EC 2.7.7.14). Catalysed by ethanolamine-phosphate cytidylyltransferase: pcyt2.
CMP-2-aminoethylphosphonate <=> Diacylglyceryl-2-aminoethylphosphonate. CMP-2-aminoethylphosphonate + 1,2-Diacyl-sn-glycerol <=> CMP + Diacylglyceryl-2-aminoethylphosphonate (R04920, EC 2.7.8.1). Catalysed by ethanolaminephosphotransferase: selenoi; choline/ethanolamine phosphotransferase: cept1a, cept1b.
trans-3-Hydroxy-L-proline <=> 1-Pyrroline-2-carboxylate. trans-3-Hydroxy-L-proline <=> 1-Pyrroline-2-carboxylate + H2O (R04374, EC 4.2.1.77). Catalysed by trans-L-3-hydroxyproline dehydratase: l3hypdh (565785).
1-(1-Alkenyl)-sn-glycero-3-phosphoethanolamine <=> O-1-Alk-1-enyl-2-acyl-sn-glycero-3-phosphoethanolamine. Acyl-CoA + 1-(1-Alkenyl)-sn-glycero-3-phosphoethanolamine <=> CoA + O-1-Alk-1-enyl-2-acyl-sn-glycero-3-phosphoethanolamine (R04413, EC 2.3.1.121). Catalysed by lysophospholipid acyltransferase: lpcat4.
O-1-Alk-1-enyl-2-acyl-sn-glycero-3-phosphoethanolamine <=> 1-Alkyl-2-acylglycerophosphoethanolamine. 1-Alkyl-2-acylglycerophosphoethanolamine + 2 Ferrocytochrome b5 + Oxygen + 2 H+ <=> O-1-Alk-1-enyl-2-acyl-sn-glycero-3-phosphoethanolamine + 2 Ferricytochrome b5 + 2 H2O (R04571, EC 1.14.19.77). Catalysed by plasmanylethanolamine desaturase: peds1b (450031), peds1a (492735).
O-1-Alk-1-enyl-2-acyl-sn-glycero-3-phosphoethanolamine <=> 1-Alkenyl-2-acylglycerol. O-1-Alk-1-enyl-2-acyl-sn-glycero-3-phosphoethanolamine + CMP <=> 1-Alkenyl-2-acylglycerol + CDP-ethanolamine (R07384, EC 2.7.8.1). Catalysed by ethanolaminephosphotransferase: selenoi; choline/ethanolamine phosphotransferase: cept1a, cept1b.
O-1-Alk-1-enyl-2-acyl-sn-glycero-3-phosphoethanolamine <=> 2-Acyl-1-(1-alkenyl)-sn-glycero-3-phosphate. O-1-Alk-1-enyl-2-acyl-sn-glycero-3-phosphoethanolamine + H2O <=> 2-Acyl-1-(1-alkenyl)-sn-glycero-3-phosphate + Ethanolamine (R07385, EC 3.1.4.4). Catalysed by phospholipase D1/2: pld1a, pld2, pld1b, si:ch211-168k14.2; phospholipase D3/4: pld3.
Phosphatidylinositol-3,4,5-trisphosphate <=> 1-Phosphatidyl-D-myo-inositol 4,5-bisphosphate. Phosphatidylinositol-3,4,5-trisphosphate + H2O <=> 1-Phosphatidyl-D-myo-inositol 4,5-bisphosphate + Orthophosphate (R04513, EC 3.1.3.67). Catalysed by phosphatidylinositol-3,4,5-trisphosphate 3-phosphatase and dual-specificity protein phosphatase PTEN: ptenb, ptena.
Phosphatidylinositol-3,4,5-trisphosphate <=> 1-Phosphatidyl-D-myo-inositol 4,5-bisphosphate. ATP + 1-Phosphatidyl-D-myo-inositol 4,5-bisphosphate <=> ADP + Phosphatidylinositol-3,4,5-trisphosphate (R04545, EC 2.7.1.153). Catalysed by phosphatidylinositol-4,5-bisphosphate 3-kinase catalytic subunit alpha/beta/delta: pik3cb (100002263), pik3cd (394174), pik3ca (561737), zgc:158659 (791141); phosphatidylinositol-4,5-bisphosphate 3-kinase catalytic subunit gamma: pik3cg (406598), si:rp71-17i16.5 (564261).
D-Galactosyl-N-acetyl-D-galactosaminyl-(N-acetylneuraminyl)-D-galactosyl-D-glucosylceramide <=> N-Acetyl-D-galactosaminyl-(N-acetylneuraminyl)-D-galactosyl-D-glucosylceramide. D-Galactosyl-N-acetyl-D-galactosaminyl-(N-acetylneuraminyl)-D-galactosyl-D-glucosylceramide + H2O <=> N-Acetyl-D-galactosaminyl-(N-acetylneuraminyl)-D-galactosyl-D-glucosylceramide + D-Galactose (R04633, EC 3.2.1.23). Catalysed by beta-galactosidase: glb1.
N-Acetyl-D-galactosaminyl-(N-acetylneuraminyl)-D-galactosyl-D-glucosylceramide <=> GM3. N-Acetyl-D-galactosaminyl-(N-acetylneuraminyl)-D-galactosyl-D-glucosylceramide + H2O <=> GM3 + N-Acetyl-D-galactosamine (R04586, EC 3.2.1.52). Catalysed by hexosaminidase: hexb, hexa.
GM3 <=> Lactosylceramide. Lactosylceramide + N-Acetylneuraminate <=> GM3 + H2O (R03491, EC 3.2.1.18). Catalysed by sialidase-1: neu1; sialidase-2/3/4: neu3.5, neu3.2, neu4, neu3.3, neu3.1, neu3.4.
21-Deoxycortisol <=> 11beta-Hydroxyprogesterone. 21-Deoxycortisol + [Oxidized NADPH---hemoprotein reductase] + H2O <=> 11beta-Hydroxyprogesterone + [Reduced NADPH---hemoprotein reductase] + Oxygen (R04852, EC 1.14.14.19). Catalysed by steroid 17alpha-monooxygenase / 17alpha-hydroxyprogesterone deacetylase: cyp17a1, cyp17a2.
5-Hydroxyindoleacetaldehyde <=> 5-Hydroxyindoleacetate. 5-Hydroxyindoleacetaldehyde + NAD+ + H2O <=> 5-Hydroxyindoleacetate + H+ + NADH (R04903, EC 1.2.1.3). Catalysed by aldehyde dehydrogenase (NAD+): aldh3a1, aldh3a2a, aldh2.2, aldh2.1, aldh3a2b, aldh16a1; aldehyde dehydrogenase family 9 member A1: aldh9a1a.1, aldh9a1a.2, aldh9a1b; aldehyde dehydrogenase family 7 member A1: aldh7a1.
5-Hydroxyindoleacetaldehyde <=> 5-Hydroxyindoleacetate. 5-Hydroxyindoleacetaldehyde + Oxygen + H2O <=> 5-Hydroxyindoleacetate + Hydrogen peroxide (R04904, EC 1.2.3.1). Catalysed by aldehyde oxidase: aox6, aox5.
5-Hydroxykynurenamine <=> 4,6-Dihydroxyquinoline. 5-Hydroxykynurenamine + H2O + Oxygen <=> 4,6-Dihydroxyquinoline + Ammonia + Hydrogen peroxide + H2O (R04908, EC 1.4.3.4). Catalysed by monoamine oxidase: maoa, si:ch211-127i16.2.
5-Hydroxykynurenamine <=> 5-Hydroxykynurenine. 5-Hydroxykynurenamine + CO2 <=> 5-Hydroxykynurenine (R04909, EC 4.1.1.28). Catalysed by aromatic-L-amino-acid/L-tryptophan decarboxylase: ddc.
Se-Methyl-L-selenocysteine <=> Methaneselenol. Se-Methyl-L-selenocysteine + H2O <=> Pyruvate + Ammonia + Methaneselenol (R09366, EC 4.4.1.1, 4.4.1.13). Catalysed by kynurenine---oxoglutarate transaminase / cysteine-S-conjugate beta-lyase / glutamine---phenylpyruvate transaminase: LOC103911233, kyat3.2, kyat3.1, kyat1; cystathionine gamma-lyase: cth, cthl.
L-Selenocystathionine <=> Selenohomocysteine. L-Selenocystathionine + H2O <=> Selenohomocysteine + Ammonia + Pyruvate (R04941, EC 4.4.1.13). Catalysed by kynurenine---oxoglutarate transaminase / cysteine-S-conjugate beta-lyase / glutamine---phenylpyruvate transaminase: LOC103911233, kyat3.2, kyat3.1, kyat1.
Selenohomocysteine <=> L-Selenomethionine. Selenohomocysteine + 5-Methyltetrahydropteroyltri-L-glutamate <=> L-Selenomethionine + Tetrahydropteroyltri-L-glutamate (R09365, EC 2.1.1.13). Catalysed by 5-methyltetrahydrofolate--homocysteine methyltransferase: mtr.
L-Selenomethionine <=> Methaneselenol. L-Selenomethionine + H2O <=> Methaneselenol + Ammonia + 2-Oxobutanoate (R04770, EC 4.4.1.1). Catalysed by cystathionine gamma-lyase: cth, cthl.
L-Selenomethionine <=> Selenomethionyl-tRNA(Met). ATP + L-Selenomethionine + tRNA(Met) <=> AMP + Diphosphate + Selenomethionyl-tRNA(Met) (R04773, EC 6.1.1.10). Catalysed by methionyl-tRNA synthetase: mars1 (338183), mars2 (566565).
D-Urobilinogen <=> Bilirubin beta-diglucuronide. Bilirubin beta-diglucuronide + 2 H2O + 3 Reduced acceptor <=> D-Urobilinogen + 2 D-Glucuronate + 3 Acceptor (R04979, EC 3.2.1.31). Catalysed by beta-glucuronidase: gusb.
GA1 <=> GA2. GA1 + H2O <=> GA2 + D-Galactose (R05112, EC 3.2.1.23). Catalysed by beta-galactosidase: glb1.
GA2 <=> Lactosylceramide. GA2 + H2O <=> Lactosylceramide + N-Acetyl-D-galactosamine (R03492, EC 3.2.1.52). Catalysed by hexosaminidase: hexb, hexa.
trans-3-Chloroacrylic acid <=> trans-3-Chloroallyl aldehyde. trans-3-Chloroallyl aldehyde + H2O <=> trans-3-Chloroacrylic acid + 2 H+ (R05237, EC 1.2.1.3). Catalysed by aldehyde dehydrogenase (NAD+): aldh3a1, aldh3a2a, aldh2.2, aldh2.1, aldh3a2b, aldh16a1.
trans-3-Chloroallyl aldehyde <=> trans-3-Chloro-2-propene-1-ol. trans-3-Chloro-2-propene-1-ol + NAD+ <=> trans-3-Chloroallyl aldehyde + NADH + H+ (R05233, EC 1.1.1.1). Catalysed by S-(hydroxymethyl)glutathione dehydrogenase / alcohol dehydrogenase: adh5, adh8a, adh5l, adh8b, zgc:77938.
cis-3-Chloroacrylic acid <=> cis-3-Chloroallyl aldehyde. cis-3-Chloroallyl aldehyde + H2O <=> cis-3-Chloroacrylic acid + 2 H+ (R05238, EC 1.2.1.3). Catalysed by aldehyde dehydrogenase (NAD+): aldh3a1, aldh3a2a, aldh2.2, aldh2.1, aldh3a2b, aldh16a1.
cis-3-Chloroallyl aldehyde <=> cis-3-Chloro-2-propene-1-ol. cis-3-Chloro-2-propene-1-ol + NAD+ <=> cis-3-Chloroallyl aldehyde + NADH + H+ (R05234, EC 1.1.1.1). Catalysed by S-(hydroxymethyl)glutathione dehydrogenase / alcohol dehydrogenase: adh5, adh8a, adh5l, adh8b, zgc:77938.
Chloroacetic acid <=> Chloroacetaldehyde. Chloroacetaldehyde + NAD+ + H2O <=> Chloroacetic acid + NADH + H+ (R05286, EC 1.2.1.3). Catalysed by aldehyde dehydrogenase (NAD+): aldh3a1, aldh3a2a, aldh2.2, aldh2.1, aldh3a2b, aldh16a1.
Reduced riboflavin <=> Riboflavin. Reduced riboflavin + NADP+ <=> Riboflavin + NADPH + H+ (R05707, EC 1.5.1.30). Catalysed by biliverdin reductase / flavin reductase: blvrb.
1-Phosphatidyl-1D-myo-inositol 3,5-bisphosphate <=> 1-Phosphatidyl-1D-myo-inositol 3-phosphate. ATP + 1-Phosphatidyl-1D-myo-inositol 3-phosphate <=> ADP + 1-Phosphatidyl-1D-myo-inositol 3,5-bisphosphate (R05802, EC 2.7.1.150). Catalysed by 1-phosphatidylinositol-3-phosphate 5-kinase: pikfyve (337690).
Sialyl-Tn antigen <=> Tn antigen. CMP-N-acetylneuraminate + Tn antigen <=> CMP + Sialyl-Tn antigen (R05911, EC 2.4.3.3). Catalysed by alpha-N-acetylgalactosaminide alpha-2,6-sialyltransferase (sialyltransferase 7A): st6galnac1.1, st6galnac1.2.
GT1aalpha <=> GD1a. CMP-N-acetylneuraminate + GD1a <=> CMP + GT1aalpha (R05945). Catalysed by N-acetylgalactosaminide alpha-2,6-sialyltransferase (sialyltransferase 7F): st6galnac6 (407715).
GQ1balpha <=> GT1b. CMP-N-acetylneuraminate + GT1b <=> CMP + GQ1balpha (R05951). Catalysed by N-acetylgalactosaminide alpha-2,6-sialyltransferase (sialyltransferase 7F): st6galnac6.
GD1a <=> GM1b. CMP-N-acetylneuraminate + GM1b <=> CMP + GD1a (R05959, EC 2.4.3.7). Catalysed by N-acetylgalactosaminide alpha-2,6-sialyltransferase (sialyltransferase 7C): st6galnac3; N-acetylgalactosaminide alpha-2,6-sialyltransferase (sialyltransferase 7D): st6galnac4; N-acetylgalactosaminide alpha-2,6-sialyltransferase (sialyltransferase 7E): st6galnac5b (407716), st6galnac5a (563594); N-acetylgalactosaminide alpha-2,6-sialyltransferase (sialyltransferase 7F): st6galnac6.
Forssman antigen <=> Globoside. UDP-N-acetyl-D-galactosamine + Globoside <=> UDP + Forssman antigen (R05965, EC 2.4.1.88). Catalysed by globoside alpha-N-acetylgalactosaminyltransferase: gbgt1l6, gbgt1l8, gbgt1l9, 100330771, 141385806, gbgt1l4, gbgt1l3, gbgt1l5, gbgt1l2.
Forssman antigen <=> Globoside. H2O + Forssman antigen <=> N-Acetyl-D-galactosamine + Globoside (R05966, EC 3.2.1.49). Catalysed by alpha-N-acetylgalactosaminidase: naga (560778).
Sialyl-3-paragloboside <=> IV3NeuAc,III3Fuc-nLc4Cer. GDP-L-fucose + Sialyl-3-paragloboside <=> GDP + IV3NeuAc,III3Fuc-nLc4Cer (R06075, EC 2.4.1.-). Catalysed by galactoside alpha-1,3-fucosyltransferase 7: zmp:0000001132 (100333727), fut7 (562250).
L-Allothreonine <=> Glycine. L-Allothreonine <=> Glycine + Acetaldehyde (R06171, EC 4.1.2.48). Catalysed by threonine aldolase: tha1.
20-HETE <=> Arachidonate. Arachidonate + [Reduced NADPH---hemoprotein reductase] + Oxygen <=> 20-HETE + [Oxidized NADPH---hemoprotein reductase] + H2O (R07041, EC 1.14.14.80). Catalysed by long-chain fatty acid omega-monooxygenase: cyp2u1 (556280).
11H-14,15-EETA <=> 15(S)-HPETE. 15(S)-HPETE <=> 11H-14,15-EETA (R07043, EC 1.14.14.1). Catalysed by cytochrome P450 family 2 subfamily J: cyp2p8, cyp2p7, cyp2p6, cyp2p9, cyp2p10, cyp2j20.
15(S)-HPETE <=> (15S)-15-Hydroxy-5,8,11-cis-13-trans-eicosatetraenoate. 2 Glutathione + 15(S)-HPETE <=> Glutathione disulfide + (15S)-15-Hydroxy-5,8,11-cis-13-trans-eicosatetraenoate + H2O (R07035, EC 1.11.1.12). Catalysed by phospholipid-hydroperoxide glutathione peroxidase: gpx4a, gpx4b.

Name of this pathway: Metabolic pathways - Danio rerio (zebrafish)
KEGG pathway dre01100
